One subsystem of AGORA2 Shigella flexneri 6603 63, a genome-scale metabolic model of Shigella flexneri 6603 63, version 2.01: 7 reactions and 9 genes.

- ATP + GTP + H2O + sulfate => 5-adenylyl sulfate(2-) + GDP + phosphate + Diphosphate in the cytosol. Sulfate adenyltransferase (EC 2.7.7.4), encoded by BD04_RS16135 and BD04_RS16140. MetaNetX MNXR69878.
- 2-Oxoglutarate + O2 + Taurine => Aminoacetaldehyde + CO2 + H+ + Sulfite + Succinate in the cytosol. Taurine dioxygenase (EC 1.14.11.17), encoded by BD04_RS01590. MetaNetX MNXR69939.
- 5 H+ + 3 NADPH + Sulfite => 3 H2O + Hydrogen sulfide + 3 NADP+ in the cytosol. sulfite reductase (NADPH2) (EC 1.8.1.2), encoded by 766161.3.3290_14.peg or 766161.3.3291_15.peg.
- hydrogen cyanide + thiosulfate(2-) <=> H+ + Sulfite + thiocyanate in the cytosol. Thiosulfate Sulfurtransferase (EC 2.8.1.1), encoded by BD04_RS22965. MetaNetX MNXR68599.
- Reduced FMN + O2 + Taurine => Aminoacetaldehyde + FMN + H2O + H+ + Sulfite in the cytosol. FMN-dependent monooxygenase taurine, encoded by BD04_RS05770. MetaNetX MNXR82821.
- H2O + Phosphoadenosine phosphosulfate + Reduced thioredoxin => AMP + 2 H+ + phosphate + Sulfite + Oxidized thioredoxin in the cytosol. AMP,sulfite:thioredoxin-disulfide oxidoreductase(adenosine-5-phosphosulfate-forming) (EC 1.8.4.10), encoded by unknown gene and BD04_RS16160. MetaNetX MNXR81713.
- H+ + NADPH + Oxidized thioredoxin <=> NADP+ + Reduced thioredoxin in the cytosol. Thioredoxin reductase (EC 1.8.1.9), encoded by BD04_RS05035. MetaNetX MNXR84310.

Genes: BD04_RS16160, BD04_RS16135, BD04_RS16140, 766161.3.3290_14.peg, 766161.3.3291_15.peg, BD04_RS01590, BD04_RS05770, BD04_RS22965, BD04_RS05035

Subsystem: Sulfur metabolism